Transport, extracellular in Yersinia bercovieri ATCC 43970 (part 1 of 2)
Subsystem of AGORA 1.03 Yersinia bercovieri ATCC 43970, a genome-scale metabolic model of Yersinia bercovieri ATCC 43970. It holds 190 reactions and 209 genes.

reaction | equation | compartment | EC | gene rule | PMID
meso-2,6-Diaminoheptanedioate transport via proton symport, reversible | meso-2,6-Diaminoheptanedioate [extracellular space] + H+ [extracellular space] <-> meso-2,6-Diaminoheptanedioate [cytosol] + H+ [cytosol] | several | - | - | -
L-Dopa transport in via proton symport | L-dopa [extracellular space] + H+ [extracellular space] -> L-dopa [cytosol] + H+ [cytosol] | several | - | - | -
3-Methyl-2-oxopentanoate transport via proton symport reversible | 3-methyl-2-oxopentanoate [extracellular space] + H+ [extracellular space] <-> 3-methyl-2-oxopentanoate [cytosol] + H+ [cytosol] | several | - | - | -
4-aminobenzoic acid transport via proton symport | 4-Aminobenzoate [extracellular space] + H+ [extracellular space] -> 4-Aminobenzoate [cytosol] + H+ [cytosol] | several | - | - | -
4-Hydroxybenzoate transport via proton symport | 4-hydroxybenzoate [extracellular space] + H+ [extracellular space] <-> 4-hydroxybenzoate [cytosol] + H+ [cytosol] | several | - | - | -
L-Dopa transport in via proton symport | 5-hydroxy-L-tryptophan [extracellular space] + H+ [extracellular space] -> 5-hydroxy-L-tryptophan [cytosol] + H+ [cytosol] | several | - | - | -
Acetaldehyde Reversible Transport | acetaldehyde [extracellular space] <-> acetaldehyde [cytosol] | several | - | - | -
N-Acetyl-D-glucosamine transport via PEP:Pyr PTS | N-acetyl-D-glucosamine [extracellular space] + Phosphoenolpyruvate [cytosol] -> N-acetyl-D-glucosamine 6-phosphate(2-) [cytosol] + pyruvate [cytosol] | several | - | g.1013.peg.2103 and g.1013.peg.2124 and g.1013.peg.2103 and g.1013.peg.2810 | -
acetate transporter | acetate [extracellular space] <-> acetate [cytosol] | several | - | - | -
Adenosylcobalamin transport via ABC system | Adenosylcobalamin [extracellular space] + ATP [cytosol] + H2O [cytosol] -> Adenosylcobalamin [cytosol] + ADP [cytosol] + H+ [cytosol] + phosphate [cytosol] | several | - | g.1013.peg.2069 and g.1013.peg.3203 and g.1013.peg.3793 | -
L-alanyl-L-aspartate transport via ABC system | L-alanyl-L-aspartate [extracellular space] + ATP [cytosol] + H2O [cytosol] -> ADP [cytosol] + L-alanyl-L-aspartate [cytosol] + H+ [cytosol] + phosphate [cytosol] | several | - | g.1013.peg.2101 or g.1013.peg.2830 or g.1013.peg.2121 or (g.1013.peg.2384 or g.1013.peg.173 or g.1013.peg.869) or g.1013.peg.2596 | -
L-alanyl-L-glutamine transport via ABC system | L-alanyl-L-glutamine [extracellular space] + ATP [cytosol] + H2O [cytosol] -> ADP [cytosol] + L-alanyl-L-glutamine [cytosol] + H+ [cytosol] + phosphate [cytosol] | several | - | g.1013.peg.2101 or g.1013.peg.2830 or g.1013.peg.2121 or (g.1013.peg.869 or g.1013.peg.173 or g.1013.peg.2384) or g.1013.peg.2596 | -
L-alanyl-L-glutamate transport via ABC system | L-alanyl-L-glutamate [extracellular space] + ATP [cytosol] + H2O [cytosol] -> ADP [cytosol] + L-alanyl-L-glutamate [cytosol] + H+ [cytosol] + phosphate [cytosol] | several | - | g.1013.peg.2101 or g.1013.peg.2830 or g.1013.peg.2121 or (g.1013.peg.2384 or g.1013.peg.869 or g.1013.peg.173) or g.1013.peg.2596 | -
L-alanylglycine transport via ABC system | L-alanylglycine [extracellular space] + ATP [cytosol] + H2O [cytosol] -> ADP [cytosol] + L-alanylglycine [cytosol] + H+ [cytosol] + phosphate [cytosol] | several | - | g.1013.peg.2101 or g.1013.peg.2830 or g.1013.peg.2121 or (g.1013.peg.2384 or g.1013.peg.869 or g.1013.peg.173) or g.1013.peg.2596 | -
L-alanyl-L-histidine transport via ABC system | L-alanyl-L-histidine [extracellular space] + ATP [cytosol] + H2O [cytosol] -> ADP [cytosol] + L-alanyl-L-histidine [cytosol] + H+ [cytosol] + phosphate [cytosol] | several | - | g.1013.peg.2101 or g.1013.peg.2830 or g.1013.peg.2121 or (g.1013.peg.173 or g.1013.peg.869 or g.1013.peg.2384) or g.1013.peg.2596 | -
L-alanyl-L-leucine transport via ABC system | L-alanyl-L-leucine [extracellular space] + ATP [cytosol] + H2O [cytosol] -> ADP [cytosol] + L-alanyl-L-leucine [cytosol] + H+ [cytosol] + phosphate [cytosol] | several | - | g.1013.peg.2101 or g.1013.peg.2830 or g.1013.peg.2121 or (g.1013.peg.2384 or g.1013.peg.869 or g.1013.peg.173) or g.1013.peg.2596 | -
L-alanyl-L-threonine transport via ABC system | L-alanyl-L-threonine [extracellular space] + ATP [cytosol] + H2O [cytosol] -> ADP [cytosol] + L-alanyl-L-threonine [cytosol] + H+ [cytosol] + phosphate [cytosol] | several | - | g.1013.peg.2101 or g.1013.peg.2830 or g.1013.peg.2121 or (g.1013.peg.2384 or g.1013.peg.173 or g.1013.peg.869) or g.1013.peg.2596 | -
L-Alanine Reversible Transport via Proton Symport | L-alanine [extracellular space] + H+ [extracellular space] <-> L-alanine [cytosol] + H+ [cytosol] | several | - | - | -
AMP transport in via proton symport, irreversible | AMP [extracellular space] + H+ [extracellular space] -> AMP [cytosol] + H+ [cytosol] | several | - | - | -
arbutin transport via PEP:Pyr PTS | Arbutin [extracellular space] + Phosphoenolpyruvate [cytosol] -> Arbutin 6-phosphate [cytosol] + pyruvate [cytosol] | several | - | (g.1013.peg.2274 or g.1013.peg.431) and g.1013.peg.2124 and (g.1013.peg.2274 or g.1013.peg.431) and g.1013.peg.2810 and (g.1013.peg.2274 or g.1013.peg.431) | -
L-arabinose transport via ABC system | L-arabinose [extracellular space] + ATP [cytosol] + H2O [cytosol] -> ADP [cytosol] + L-arabinose [cytosol] + H+ [cytosol] + phosphate [cytosol] | several | 3.6.3.17 | g.1013.peg.2071 or g.1013.peg.2137 or g.1013.peg.2784 | -
L-arginine transport via ABC system | L-argininium(1+) [extracellular space] + ATP [cytosol] + H2O [cytosol] -> ADP [cytosol] + L-argininium(1+) [cytosol] + H+ [cytosol] + phosphate [cytosol] | several | 3.6.3.21 | g.1013.peg.19 or g.1013.peg.1827 or g.1013.peg.370 or g.1013.peg.519 | -
Y+Lat2 Utilized Transport | L-argininium(1+) [extracellular space] + Ornithine [cytosol] <-> L-argininium(1+) [cytosol] + Ornithine [extracellular space] | several | - | g.1013.peg.2476 or g.1013.peg.694 or g.1013.peg.128 | -
putrescine/ornithine antiporter | Ornithine [cytosol] + Putrescine [extracellular space] <-> Ornithine [extracellular space] + Putrescine [cytosol] | several | - | g.1013.peg.473 | -
L arginine transport in via proton symport | L-argininium(1+) [extracellular space] + H+ [extracellular space] -> L-argininium(1+) [cytosol] + H+ [cytosol] | several | - | - | -
L-asparagine reversible transport via proton symport | L-asparagine [extracellular space] + H+ [extracellular space] <-> L-asparagine [cytosol] + H+ [cytosol] | several | - | - | -
arsenite transport via diffusion | arsenite [extracellular space] <-> arsenite [cytosol] | several | - | g.1013.peg.2533 | -
Arsenate transport via permease | arsenate [extracellular space] <-> arsenate [cytosol] | several | - | g.1013.peg.2533 | -
L-aspartate transport via ABC system | L-aspartate(1-) [extracellular space] + ATP [cytosol] + H2O [cytosol] -> ADP [cytosol] + L-aspartate(1-) [cytosol] + H+ [cytosol] + phosphate [cytosol] | several | 3.6.3.21 | (g.1013.peg.1098 or g.1013.peg.419) and (g.1013.peg.1888 or g.1013.peg.994) and (g.1013.peg.1422 or g.1013.peg.990 or g.1013.peg.1343) and (g.1013.peg.189 or g.1013.peg.31 or g.1013.peg.1461) | -
L-aspartate transport in via proton symport | L-aspartate(1-) [extracellular space] + H+ [extracellular space] -> L-aspartate(1-) [cytosol] + H+ [cytosol] | several | - | unknown gene and g.1013.peg.2462 | -
L-asparate transport via proton symport (3 H) | L-aspartate(1-) [extracellular space] + 3 H+ [extracellular space] -> L-aspartate(1-) [cytosol] + 3 H+ [cytosol] | several | - | g.1013.peg.1400 and unknown gene | -
Calcium transport via proton antiport, irreversible | calcium(2+) [extracellular space] + H+ [cytosol] -> calcium(2+) [cytosol] + H+ [extracellular space] | several | - | g.1013.peg.3009 | -
Cob(1)alamin transport via ABC system | ATP [cytosol] + Cob(I)alamin [extracellular space] + H2O [cytosol] -> ADP [cytosol] + Cob(I)alamin [cytosol] + H+ [cytosol] + phosphate [cytosol] | several | 3.6.3.33 | g.1013.peg.3793 and g.1013.peg.2069 and g.1013.peg.1722 and g.1013.peg.3203 | -
Cob(II)alamin transport via ABC system | ATP [cytosol] + Cob(II)alamin [extracellular space] + H2O [cytosol] -> ADP [cytosol] + Cob(II)alamin [cytosol] + H+ [cytosol] + phosphate [cytosol] | several | - | g.1013.peg.2069 and g.1013.peg.3203 and g.1013.peg.3793 | -
cadmium transport out via ABC system | ATP [cytosol] + Cadmium [cytosol] + H2O [cytosol] -> ADP [cytosol] + Cadmium [extracellular space] + H+ [cytosol] + phosphate [cytosol] | several | 3.6.3.3, 3.6.3.46 | g.1013.peg.338 or g.1013.peg.1254 | -
cadmium transport out via antiport, reversible | Cadmium [cytosol] + H+ [extracellular space] + potassium [extracellular space] <-> Cadmium [extracellular space] + H+ [cytosol] + potassium [cytosol] | several | - | g.1013.peg.2307 | -
potassium transport via uniport reversible (facilitated diffusion) | potassium [extracellular space] <-> potassium [cytosol] | several | - | g.1013.peg.1078 or g.1013.peg.1609 or g.1013.peg.1377 | -
potassium proton antiporter irreversible | H+ [extracellular space] + potassium [cytosol] -> H+ [cytosol] + potassium [extracellular space] | several | - | g.1013.peg.2237 or g.1013.peg.1302 | -
H+/K+ Gastric/Non-Gastric P-ATPase And ABC ATPase | ATP [cytosol] + H2O [cytosol] + potassium [extracellular space] -> ADP [cytosol] + H+ [extracellular space] + potassium [cytosol] + phosphate [cytosol] | several | 3.6.3.10, 3.6.3.12 | g.1013.peg.2836 or g.1013.peg.2726 or g.1013.peg.2852 | -
Zinc transport out via antiport | H+ [extracellular space] + potassium [extracellular space] + Zinc [cytosol] <-> H+ [cytosol] + potassium [cytosol] + Zinc [extracellular space] | several | - | g.1013.peg.2307 | -
zinc transport via ABC system | ATP [cytosol] + H2O [cytosol] + Zinc [extracellular space] -> ADP [cytosol] + H+ [cytosol] + phosphate [cytosol] + Zinc [cytosol] | several | 3.6.3.5 | (g.1013.peg.1577 or g.1013.peg.3543) and (g.1013.peg.3014 or g.1013.peg.1472) and (g.1013.peg.3757 or g.1013.peg.1750) | -
cellobiose transport via PEPPyr PTS | cellobiose [extracellular space] + Phosphoenolpyruvate [cytosol] -> 6-Phospho-beta-D-glucosyl-(1,4)-D-glucose [cytosol] + pyruvate [cytosol] | several | - | (g.1013.peg.3623 and g.1013.peg.3604) or g.1013.peg.3675 | -
L-cysteinylglycine transport via ABC system | ATP [cytosol] + L-cysteinylglycine [extracellular space] + H2O [cytosol] -> ADP [cytosol] + L-cysteinylglycine [cytosol] + H+ [cytosol] + phosphate [cytosol] | several | - | g.1013.peg.2101 or g.1013.peg.2830 or g.1013.peg.2121 or (g.1013.peg.869 or g.1013.peg.173 or g.1013.peg.2384) or g.1013.peg.2596 | -
CO2 Transporter via Diffusion | CO2 [extracellular space] <-> CO2 [cytosol] | several | - | unknown gene | -
L-cysteine reversible transport via proton symport | L-cysteine [extracellular space] + H+ [extracellular space] <-> L-cysteine [cytosol] + H+ [cytosol] | several | - | - | -
D-Alanine Transport via Proton Symport | D-alanine [extracellular space] + H+ [extracellular space] <-> D-alanine [cytosol] + H+ [cytosol] | several | - | g.1013.peg.1273 or (g.1013.peg.1273 and unknown gene) | -
deoxycytidine transport in via proton symport reversible | Deoxycytidine [extracellular space] + H+ [extracellular space] <-> Deoxycytidine [cytosol] + H+ [cytosol] | several | - | - | -
Dopamine transport out via proton symport | dopaminium(1+) [cytosol] + H+ [cytosol] -> dopaminium(1+) [extracellular space] + H+ [extracellular space] | several | - | - | -
Deoxyribose transport via ABC system | ATP [cytosol] + 2-deoxy-D-ribose [extracellular space] + H2O [cytosol] -> ADP [cytosol] + 2-deoxy-D-ribose [cytosol] + H+ [cytosol] + phosphate [cytosol] | several | - | (g.1013.peg.231 or g.1013.peg.737) and (g.1013.peg.3518 or g.1013.peg.629 or g.1013.peg.594) and (g.1013.peg.770 or g.1013.peg.3583 or g.1013.peg.458) and g.1013.peg.570 | -
d_Serine transport via proton symport | H+ [extracellular space] + D-serine [extracellular space] <-> H+ [cytosol] + D-serine [cytosol] | several | - | g.1013.peg.1273 | -
D-Lactate Transport via Proton Symport | H+ [extracellular space] + (R)-lactate [extracellular space] <-> H+ [cytosol] + (R)-lactate [cytosol] | several | - | - | -
Ethanolamine transport in via proton symport | etha [extracellular space] + H+ [extracellular space] -> Ethanolamine [cytosol] + H+ [cytosol] | several | - | g.1013.peg.800 | -
Ethanol Reversible Transport | ethanol [extracellular space] <-> ethanol [cytosol] | several | - | - | -
iron (II) transport via ABC system | ATP [cytosol] + Fe2+ [extracellular space] + H2O [cytosol] -> ADP [cytosol] + Fe2+ [cytosol] + H+ [cytosol] + phosphate [cytosol] | several | - | g.1013.peg.3311 | -
Fe2 NAD oxidoreductase | 2 Fe2+ + H+ + NAD+ <-> 2 Fe3+ + NADH | cytosol | - | g.1013.peg.654 | -
iron (III) transport via ABC system | ATP [cytosol] + Fe3+ [extracellular space] + H2O [cytosol] -> ADP [cytosol] + Fe3+ [cytosol] + H+ [cytosol] + phosphate [cytosol] | several | 3.6.3.30 | unknown gene | -
iron III transport | Fe3+ [extracellular space] -> Fe3+ [cytosol] | several | - | g.1013.peg.1992 and g.1013.peg.1159 | -
Ferrichrome transport via ABC module | ATP [cytosol] + Ferrichrome [extracellular space] + H2O [cytosol] -> ADP [cytosol] + Ferrichrome [cytosol] + H+ [cytosol] + phosphate [cytosol] | several | - | unknown gene and g.1013.peg.1130 and g.1013.peg.1238 and g.1013.peg.1235 | -
iron (III) dicitrate transport via ABC system | ATP [cytosol] + 2 Citrate [extracellular space] + Fe3+ [extracellular space] + H2O [cytosol] -> ADP [cytosol] + 2 Citrate [cytosol] + Fe3+ [cytosol] + H+ [cytosol] + phosphate [cytosol] | several | - | g.1013.peg.216 or g.1013.peg.810 or g.1013.peg.239 | -
Citrate transport via succinate antiport | Citrate [extracellular space] + Succinate [cytosol] <-> Citrate [cytosol] + Succinate [extracellular space] | several | - | g.1013.peg.2365 | -
Succintate transport via proton symport (3 H) | 3 H+ [extracellular space] + Succinate [extracellular space] -> 3 H+ [cytosol] + Succinate [cytosol] | several | - | g.1013.peg.1400 and unknown gene | -
succinate transport via proton symport | H+ [extracellular space] + Succinate [extracellular space] <-> H+ [cytosol] + Succinate [cytosol] | several | - | - | -
formate transport in via proton symport | Formate [extracellular space] + H+ [extracellular space] <-> Formate [cytosol] + H+ [cytosol] | several | - | g.1013.peg.366 | -
D-fructose transport via PEP:Pyr PTS | D-Fructose [extracellular space] + Phosphoenolpyruvate [cytosol] -> D-Fructose 1-phosphate [cytosol] + pyruvate [cytosol] | several | - | g.1013.peg.989 and g.1013.peg.2124 and g.1013.peg.2810 and g.1013.peg.426 and g.1013.peg.989 | -
fumarate reversible transport via symport | Fumarate [extracellular space] + H+ [extracellular space] <-> Fumarate [cytosol] + H+ [cytosol] | several | - | - | -
galactarate transport in via proton symport | D-Galactarate [extracellular space] + H+ [extracellular space] <-> D-Galactarate [cytosol] + H+ [cytosol] | several | - | g.1013.peg.1027 or g.1013.peg.1027 | -
Galactitol transport via PEP:Pyr PTS | galactitol [extracellular space] + Phosphoenolpyruvate [cytosol] -> Galactitol 1-phosphate [cytosol] + pyruvate [cytosol] | several | - | g.1013.peg.2124 and unknown gene and g.1013.peg.2810 and unknown genes | -
galacturonate transport in via proton symport | D-Galacturonate [cytosol] + H+ [cytosol] <-> D-Galacturonate [extracellular space] + H+ [extracellular space] | several | - | g.1013.peg.1621 or g.1013.peg.3235 | -
D-galactose transport via ABC system | ATP [cytosol] + D-Galactose [extracellular space] + H2O [cytosol] -> ADP [cytosol] + D-Galactose [cytosol] + H+ [cytosol] + phosphate [cytosol] | several | 3.6.3.17 | g.1013.peg.388 and g.1013.peg.673 and g.1013.peg.252 | -
D-glucosamine transport via PEP:Pyr PTS | D-Glucosamine [extracellular space] + Phosphoenolpyruvate [cytosol] -> D-Glucosamine 6-phosphate [cytosol] + pyruvate [cytosol] | several | - | g.1013.peg.2810 and g.1013.peg.2124 | -
Glycoaldehydye reversible transport | glycolaldehyde [extracellular space] <-> glycolaldehyde [cytosol] | several | - | - | -
D-gluconate transport via proton symport, reversible | D-gluconate [extracellular space] + H+ [extracellular space] <-> D-gluconate [cytosol] + H+ [cytosol] | several | - | g.1013.peg.249 | -
glucarate transport in via proton symport | D-glucarate(2-) [extracellular space] + H+ [extracellular space] <-> D-glucarate(2-) [cytosol] + H+ [cytosol] | several | - | g.1013.peg.1027 or g.1013.peg.1027 | -
glucuronate transport in via proton symport | D-glucuronate [extracellular space] + H+ [extracellular space] <-> D-glucuronate [cytosol] + H+ [cytosol] | several | - | g.1013.peg.1621 or g.1013.peg.3235 | -
D-glucose transport via ABC system | ATP [cytosol] + D-glucose [extracellular space] + H2O [cytosol] -> ADP [cytosol] + D-glucose [cytosol] + H+ [cytosol] + phosphate [cytosol] | several | 3.6.3.17 | - | -
D-glucose transport via PEP:Pyr PTS | D-glucose [extracellular space] + Phosphoenolpyruvate [cytosol] -> D-Glucose 6-phosphate [cytosol] + pyruvate [cytosol] | several | - | ((g.1013.peg.2470 or g.1013.peg.2772) and g.1013.peg.290 and g.1013.peg.290) or (g.1013.peg.290 and g.1013.peg.2810 and g.1013.peg.2124 and (g.1013.peg.2772 or g.1013.peg.2470) and g.1013.peg.290) or (g.1013.peg.2796 and g.1013.peg.2796) | -
L-glutamine transport via ABC system | ATP [cytosol] + L-glutamine [extracellular space] + H2O [cytosol] -> ADP [cytosol] + L-glutamine [cytosol] + H+ [cytosol] + phosphate [cytosol] | several | 3.6.3.21 | unknown gene and (g.1013.peg.523 or g.1013.peg.686) and (g.1013.peg.96 or g.1013.peg.795) | -
L-glutamine reversible transport via proton symport | L-glutamine [extracellular space] + H+ [extracellular space] <-> L-glutamine [cytosol] + H+ [cytosol] | several | - | - | -
4-aminobutyrate/glutamate antiport | 4-Aminobutanoate [cytosol] + L-glutamate(1-) [extracellular space] <-> 4-Aminobutanoate [extracellular space] + L-glutamate(1-) [cytosol] | several | - | g.1013.peg.2946 | -
L-glutamate transport via proton symport, reversible | L-glutamate(1-) [extracellular space] + H+ [extracellular space] <-> L-glutamate(1-) [cytosol] + H+ [cytosol] | several | - | g.1013.peg.2462 | -
L-glutamate transport via ABC system | ATP [cytosol] + L-glutamate(1-) [extracellular space] + H2O [cytosol] -> ADP [cytosol] + L-glutamate(1-) [cytosol] + H+ [cytosol] + phosphate [cytosol] | several | 3.6.3.21 | (g.1013.peg.31 or g.1013.peg.189 or g.1013.peg.1461) and (g.1013.peg.1098 or g.1013.peg.419) and (g.1013.peg.1888 or g.1013.peg.994) and (g.1013.peg.1343 or g.1013.peg.990 or g.1013.peg.1422) | -
Glycyl-L-asparagine transport via ABC system | ATP [cytosol] + Glycyl-L-asparagine [extracellular space] + H2O [cytosol] -> ADP [cytosol] + Glycyl-L-asparagine [cytosol] + H+ [cytosol] + phosphate [cytosol] | several | - | g.1013.peg.2101 or g.1013.peg.2830 or g.1013.peg.2121 or (g.1013.peg.869 or g.1013.peg.173 or g.1013.peg.2384) or g.1013.peg.2596 | -
Glycyl-L-aspartate transport via ABC system | ATP [cytosol] + Glycyl-L-aspartate [extracellular space] + H2O [cytosol] -> ADP [cytosol] + Glycyl-L-aspartate [cytosol] + H+ [cytosol] + phosphate [cytosol] | several | - | g.1013.peg.2101 or g.1013.peg.2830 or g.1013.peg.2121 or (g.1013.peg.2384 or g.1013.peg.173 or g.1013.peg.869) or g.1013.peg.2596 | -
sn-Glycerol 3-phosphate transport via ABC system | ATP [cytosol] + Glycerol 3-phosphate [extracellular space] + H2O [cytosol] -> ADP [cytosol] + Glycerol 3-phosphate [cytosol] + H+ [cytosol] + phosphate [cytosol] | several | 3.6.3.20 | (g.1013.peg.395 or g.1013.peg.1760 or g.1013.peg.3201) or g.1013.peg.1830 or g.1013.peg.1702 or g.1013.peg.1258 | -
glycerol-3-phosphate transport in via proton symport | Glycerol 3-phosphate [extracellular space] + H+ [extracellular space] <-> Glycerol 3-phosphate [cytosol] + H+ [cytosol] | several | - | g.1013.peg.1747 | -
Gly-Cys ABC transporter | ATP [cytosol] + Gly-Cys [extracellular space] + H2O [cytosol] -> ADP [cytosol] + Gly-Cys [cytosol] + H+ [cytosol] + phosphate [cytosol] | several | - | g.1013.peg.2101 or g.1013.peg.2830 or g.1013.peg.2121 or (g.1013.peg.2384 or g.1013.peg.869 or g.1013.peg.173) or g.1013.peg.2596 | -
Glycerol Transport via Channel | Glycerol [cytosol] <-> Glycerol [extracellular space] | several | - | g.1013.peg.1988 | -
Glycyl-L-glutamine transport via ABC system | ATP [cytosol] + Glycyl-L-glutamine [extracellular space] + H2O [cytosol] -> ADP [cytosol] + Glycyl-L-glutamine [cytosol] + H+ [cytosol] + phosphate [cytosol] | several | - | g.1013.peg.2101 or g.1013.peg.2830 or g.1013.peg.2121 or (g.1013.peg.173 or g.1013.peg.869 or g.1013.peg.2384) or g.1013.peg.2596 | -
Glycyl-L-glutamate transport via ABC system | ATP [cytosol] + Glycyl-L-glutamate [extracellular space] + H2O [cytosol] -> ADP [cytosol] + Glycyl-L-glutamate [cytosol] + H+ [cytosol] + phosphate [cytosol] | several | - | g.1013.peg.2101 or g.1013.peg.2830 or g.1013.peg.2121 or (g.1013.peg.869 or g.1013.peg.173 or g.1013.peg.2384) or g.1013.peg.2596 | -
Transport of Glycylleucine by the Apical Pept1 Amino Acid Transporters | Glycylleucine [extracellular space] + H+ [extracellular space] -> Glycylleucine [cytosol] + H+ [cytosol] | several | - | g.1013.peg.2101 or g.1013.peg.2830 or g.1013.peg.2121 or (g.1013.peg.869 or g.1013.peg.173 or g.1013.peg.2384) or g.1013.peg.2596 | -
Glycyl-L-methionine transport via ABC system | ATP [cytosol] + Glycyl-L-methionine [extracellular space] + H2O [cytosol] -> ADP [cytosol] + Glycyl-L-methionine [cytosol] + H+ [cytosol] + phosphate [cytosol] | several | - | g.1013.peg.2101 or g.1013.peg.2830 or g.1013.peg.2121 or (g.1013.peg.173 or g.1013.peg.869 or g.1013.peg.2384) or g.1013.peg.2596 | -
Glycyl-L-phenylalanine transport via ABC system | ATP [cytosol] + Glycylphenylalanine [extracellular space] + H2O [cytosol] -> ADP [cytosol] + Glycylphenylalanine [cytosol] + H+ [cytosol] + phosphate [cytosol] | several | - | g.1013.peg.2101 or g.1013.peg.2830 or g.1013.peg.2121 or (g.1013.peg.173 or g.1013.peg.869 or g.1013.peg.2384) or g.1013.peg.2596 | -